Beta oxidation of di-unsaturated fatty acids (n-6) (peroxisomal) in Homo sapiens
Subsystem of ecModel (SysBioChalmers/EnzymeConstrained_humanModels), a genome-scale metabolic model of Homo sapiens. It holds 30 reactions and 11 genes.

reaction | equation | compartment | EC | gene rule | PMID
arm_HMR_3301: (arm) | linoleoyl-CoA + O2 → pmet_HMR_3301 | peroxisome | - | ACOX3 or ACOX1 | -
HMR_3301No1: (No1) | 12.8601 prot_O15254 [extracellular] + pmet_HMR_3301 [peroxisome] → H2O2 [peroxisome] + trans,cis,cis-2,9,12-octadecatrienoyl-CoA [peroxisome] | several | - | ACOX3 | -
HMR_3302No1: (No1) | H2O [peroxisome] + trans,cis,cis-2,9,12-octadecatrienoyl-CoA [peroxisome] + 1.5288e-07 prot_P40939 [extracellular] + 1.5288e-07 prot_Q08426 [extracellular] + 1.5288e-07 prot_O75521 [extracellular] + 1.5288e-07 prot_P42126 [extracellular] → (3S)-3-hydroxylinoleoyl-CoA [peroxisome] | several | - | HADHA and EHHADH and ECI1 and ECI2 | -
HMR_3304No1: (No1) | (3S)-3-hydroxylinoleoyl-CoA [peroxisome] + NAD+ [peroxisome] + 1.5288e-07 prot_Q08426 [extracellular] + 1.5288e-07 prot_P09110 [extracellular] + 1.5288e-07 prot_P51659 [extracellular] → 3-oxolinoleoyl-CoA [peroxisome] + H+ [peroxisome] + NADH [peroxisome] | several | - | ACAA1 and EHHADH and HSD17B4 | -
HMR_3305No1: (No1) | 3-oxolinoleoyl-CoA [peroxisome] + CoA [peroxisome] + 1.8769e-05 prot_P09110 [extracellular] + 1.8769e-05 prot_Q9ULV0 [extracellular] → acetyl-CoA [peroxisome] + cis,cis-palmito-7,10-dienoyl-CoA [peroxisome] | several | - | ACAA1 and MYO5B | -
arm_HMR_3306: (arm) | cis,cis-palmito-7,10-dienoyl-CoA + O2 → pmet_HMR_3306 | peroxisome | - | ACOX3 or ACOX1 | -
HMR_3306No1: (No1) | 12.8601 prot_O15254 [extracellular] + pmet_HMR_3306 [peroxisome] → H2O2 [peroxisome] + trans,cis,cis-2,7,10-hexadecatrienoyl-CoA [peroxisome] | several | - | ACOX3 | -
HMR_3307No1: (No1) | H2O [peroxisome] + trans,cis,cis-2,7,10-hexadecatrienoyl-CoA [peroxisome] + 1.5288e-07 prot_P40939 [extracellular] + 1.5288e-07 prot_Q08426 [extracellular] + 1.5288e-07 prot_O75521 [extracellular] + 1.5288e-07 prot_P42126 [extracellular] → (3S)-3-hydroxy-cis,cis-palmito-7,10-dienoyl-CoA [peroxisome] | several | - | HADHA and EHHADH and ECI1 and ECI2 | -
HMR_3309No1: (No1) | (3S)-3-hydroxy-cis,cis-palmito-7,10-dienoyl-CoA [peroxisome] + NAD+ [peroxisome] + 1.5288e-07 prot_Q08426 [extracellular] + 1.5288e-07 prot_P09110 [extracellular] + 1.5288e-07 prot_P51659 [extracellular] → 3-oxo-cis,cis-7,10-hexadecadienoyl-CoA [peroxisome] + H+ [peroxisome] + NADH [peroxisome] | several | - | ACAA1 and EHHADH and HSD17B4 | -
HMR_3310No1: (No1) | 3-oxo-cis,cis-7,10-hexadecadienoyl-CoA [peroxisome] + CoA [peroxisome] + 1.8769e-05 prot_P09110 [extracellular] + 1.8769e-05 prot_Q9ULV0 [extracellular] → acetyl-CoA [peroxisome] + cis,cis-myristo-5,8-dienoyl-CoA [peroxisome] | several | - | ACAA1 and MYO5B | -
arm_HMR_3311: (arm) | cis,cis-myristo-5,8-dienoyl-CoA + O2 → pmet_HMR_3311 | peroxisome | - | ACOX3 or ACOX1 | -
HMR_3311No1: (No1) | 12.8601 prot_O15254 [extracellular] + pmet_HMR_3311 [peroxisome] → H2O2 [peroxisome] + trans-2-cis,cis-5,8-tetradecatrienoyl-CoA [peroxisome] | several | - | ACOX3 | -
HMR_3312No1: (No1) | H2O [peroxisome] + trans-2-cis,cis-5,8-tetradecatrienoyl-CoA [peroxisome] + 1.5288e-07 prot_P40939 [extracellular] + 1.5288e-07 prot_Q08426 [extracellular] + 1.5288e-07 prot_O75521 [extracellular] + 1.5288e-07 prot_P42126 [extracellular] → 3(S)-hydroxy-(5Z,8Z)-tetradecadienoyl-CoA [peroxisome] | several | - | HADHA and EHHADH and ECI1 and ECI2 | -
HMR_3314No1: (No1) | 3(S)-hydroxy-(5Z,8Z)-tetradecadienoyl-CoA [peroxisome] + NAD+ [peroxisome] + 1.5288e-07 prot_Q08426 [extracellular] + 1.5288e-07 prot_P09110 [extracellular] + 1.5288e-07 prot_P51659 [extracellular] → 3-oxo-cis,cis-5,8-tetradecadienoyl-CoA [peroxisome] + H+ [peroxisome] + NADH [peroxisome] | several | - | ACAA1 and EHHADH and HSD17B4 | -
HMR_3315No1: (No1) | 3-oxo-cis,cis-5,8-tetradecadienoyl-CoA [peroxisome] + CoA [peroxisome] + 1.8769e-05 prot_P09110 [extracellular] + 1.8769e-05 prot_Q9ULV0 [extracellular] → acetyl-CoA [peroxisome] + cis,cis-3,6-dodecadienoyl-CoA [peroxisome] | several | - | ACAA1 and MYO5B | -
HMR_3316No1: (No1) | cis,cis-3,6-dodecadienoyl-CoA [peroxisome] + O2 [peroxisome] + 1.5288e-07 prot_P40939 [extracellular] + 1.5288e-07 prot_Q08426 [extracellular] + 1.5288e-07 prot_O75521 [extracellular] + 1.5288e-07 prot_P42126 [extracellular] → H2O2 [peroxisome] + trans,cis-lauro-2,6-dienoyl-CoA [peroxisome] | several | - | HADHA and EHHADH and ECI1 and ECI2 | -
HMR_3317No1: (No1) | H2O [peroxisome] + trans,cis-lauro-2,6-dienoyl-CoA [peroxisome] + 1.5288e-07 prot_P40939 [extracellular] + 1.5288e-07 prot_Q08426 [extracellular] + 1.5288e-07 prot_O75521 [extracellular] + 1.5288e-07 prot_P42126 [extracellular] → (3S)-3-hydroxydodec-cis-6-enoyl-CoA [peroxisome] | several | - | HADHA and EHHADH and ECI1 and ECI2 | -
HMR_3319No1: (No1) | (3S)-3-hydroxydodec-cis-6-enoyl-CoA [peroxisome] + NAD+ [peroxisome] + 1.5288e-07 prot_Q08426 [extracellular] + 1.5288e-07 prot_P09110 [extracellular] + 1.5288e-07 prot_P51659 [extracellular] → 3-oxolaur-6-cis-enoyl-CoA [peroxisome] + H+ [peroxisome] + NADH [peroxisome] | several | - | ACAA1 and EHHADH and HSD17B4 | -
HMR_3320No1: (No1) | 3-oxolaur-6-cis-enoyl-CoA [peroxisome] + CoA [peroxisome] + 1.8769e-05 prot_P09110 [extracellular] + 1.8769e-05 prot_Q9ULV0 [extracellular] → 4-cis-decenoyl-CoA [peroxisome] + acetyl-CoA [peroxisome] | several | - | ACAA1 and MYO5B | -
arm_HMR_3321: (arm) | 4-cis-decenoyl-CoA → pmet_HMR_3321 | peroxisome | - | ACOX3 or ACOX1 | -
HMR_3321No1: (No1) | 12.8601 prot_O15254 [extracellular] + pmet_HMR_3321 [peroxisome] → 2-trans-4-cis-decadienoyl-CoA [peroxisome] + 2 H+ [peroxisome] | several | - | ACOX3 | -
arm_HMR_3322: (arm) | 2-trans-4-cis-decadienoyl-CoA + NAD+ → pmet_HMR_3322 | peroxisome | - | DECR1 or DECR2 | -
HMR_3322No1: (No1) | 6.4094e-05 prot_Q16698 [extracellular] + pmet_HMR_3322 [peroxisome] → H+ [peroxisome] + NADH [peroxisome] + trans-3-decenoyl-CoA [peroxisome] | several | - | DECR1 | -
HMR_3323_REVNo1: (reversible) (No1) | trans-3-decenoyl-CoA [peroxisome] + 1.5288e-07 prot_P40939 [extracellular] + 1.5288e-07 prot_Q08426 [extracellular] + 1.5288e-07 prot_O75521 [extracellular] + 1.5288e-07 prot_P42126 [extracellular] → (2E)-decenoyl-CoA [peroxisome] | several | - | HADHA and EHHADH and ECI1 and ECI2 | -
HMR_3323No1: (No1) | (2E)-decenoyl-CoA [peroxisome] + 1.5288e-07 prot_P40939 [extracellular] + 1.5288e-07 prot_Q08426 [extracellular] + 1.5288e-07 prot_O75521 [extracellular] + 1.5288e-07 prot_P42126 [extracellular] → trans-3-decenoyl-CoA [peroxisome] | several | - | HADHA and EHHADH and ECI1 and ECI2 | -
HMR_3322No2: (No2) | 6.4094e-05 prot_Q9NUI1 [extracellular] + pmet_HMR_3322 [peroxisome] → H+ [peroxisome] + NADH [peroxisome] + trans-3-decenoyl-CoA [peroxisome] | several | - | DECR2 | -
HMR_3321No2: (No2) | 12.8601 prot_Q15067 [extracellular] + pmet_HMR_3321 [peroxisome] → 2-trans-4-cis-decadienoyl-CoA [peroxisome] + 2 H+ [peroxisome] | several | - | ACOX1 | -
HMR_3311No2: (No2) | 12.8601 prot_Q15067 [extracellular] + pmet_HMR_3311 [peroxisome] → H2O2 [peroxisome] + trans-2-cis,cis-5,8-tetradecatrienoyl-CoA [peroxisome] | several | - | ACOX1 | -
HMR_3306No2: (No2) | 12.8601 prot_Q15067 [extracellular] + pmet_HMR_3306 [peroxisome] → H2O2 [peroxisome] + trans,cis,cis-2,7,10-hexadecatrienoyl-CoA [peroxisome] | several | - | ACOX1 | -
HMR_3301No2: (No2) | 12.8601 prot_Q15067 [extracellular] + pmet_HMR_3301 [peroxisome] → H2O2 [peroxisome] + trans,cis,cis-2,9,12-octadecatrienoyl-CoA [peroxisome] | several | - | ACOX1 | -